Peptidoglycan biosynthesis in Pseudomonas fluorescens
Subsystem of Pseudomonas_fluorescens_SBW25_SEED_model (auz107/DS_Lab), a genome-scale metabolic model of Pseudomonas fluorescens. It holds 6 reactions and 5 genes.
The model file names no subsystems; reactions are grouped by the subsystem or pathway that their identifiers have in BiGG, VMH, KEGG or MetaCyc, so a group may be only a fragment of its pathway.

- H2O + Bactoprenyl diphosphate => Undecaprenylphosphate + H+ + Phosphate in the cytosol_0. Undecaprenyl-diphosphate phosphohydrolase (EC 3.6.1.27), encoded by kb|g.392.peg.2067 or kb|g.392.peg.1678.
- UDP-N-acetylmuramoyl-L-alanyl-D-glutamyl-6-carboxy-L-lysyl-D-alanyl- D-alanine + Undecaprenylphosphate <=> UMP + Undecaprenyl-diphospho-N-acetylmuramoyl-L-alanyl-D-glutamyl-meso-2-6-diaminopimeloyl-D-alanyl-D-alanine in the cytosol_0. UDPMurAc(oyl-L-Ala-D-gamma-Glu-L-Lys-D-Ala-D-Ala):undecaprenyl- (EC 2.7.8.13), encoded by kb|g.392.peg.201.
- Undecaprenylphosphate + UDPMurAc(oyl-L-Ala-D-gamma-Glu-L-Lys-D-Ala-D-Ala) <=> UMP + MurAc(oyl-L-Ala-D-gamma-Glu-L-Lys-D-Ala-D-Ala)-diphospho- undecaprenol in the cytosol_0. UDPMurAc(oyl-L-Ala-D-gamma-Glu-L-Lys-D-Ala-D-Ala):undecaprenyl- (EC 2.7.8.13), encoded by kb|g.392.peg.201.
- UDP-N-acetylglucosamine + MurAc(oyl-L-Ala-D-gamma-Glu-L-Lys-D-Ala-D-Ala)-diphospho- undecaprenol <=> Undecaprenyl-diphospho-N-acetylmuramoyl-(N-acetylglucosamine)-L-alanyl-gamma-D-glutamyl-L-lysyl-D-alanyl-D-alanine + UDP in the cytosol_0. UDP-N-acetylglucosamine-N-acetylmuramyl-(pentapeptide)pyrophosphoryl-undecaprenol N-acetylglucosamine transferase (EC 2.4.1.227), encoded by kb|g.392.peg.437.
- NH3 + ATP + Undecaprenyl-diphospho-N-acetylmuramoyl-(N-acetylglucosamine)-L-alanyl-gamma-D-glutamyl-L-lysyl-D-alanyl-D-alanine => ADP + H+ + Undecaprenyl-diphospho-N-acetylmuramoyl-(N-acetylglucosamine)-L-alanyl-D-isoglutaminyl-L-lysyl-D-alanyl-D-alanine + Phosphate in the cytosol_0. Undecaprenyl-diphospho-N-acetylmuramoyl-(N-acetylglucosamine)- (EC 6.3.1.2), encoded by kb|g.392.peg.1441.
- UDP-N-acetylglucosamine + Undecaprenyl-diphospho-N-acetylmuramoyl-L-alanyl-D-glutamyl-meso-2-6-diaminopimeloyl-D-alanyl-D-alanine <=> Undecaprenyl-diphospho-N-acetylmuramoyl--N-acetylglucosamine-L-ala-D-glu-meso-2-6-diaminopimeloyl-D-ala-D-ala + UDP in the cytosol_0. UDP-N-acetylglucosamine-N-acetylmuramyl-(pentapeptide)pyrophosphoryl-undecaprenol N-acetylglucosamine transferase (EC 2.4.1.227), encoded by kb|g.392.peg.437.